Purine and Pyrimidine Biosynthesis in Nigerium massiliense SIT5
Subsystem of EMBL GEMs Nigerium massiliense SIT5, a genome-scale metabolic model of Nigerium massiliense SIT5. It holds 24 reactions and 24 genes.
The model file names no subsystems; reactions are grouped by the subsystem or pathway that their identifiers have in BiGG, VMH, KEGG or MetaCyc, so a group may be only a fragment of its pathway.

1. Adenylosuccinate synthase, EC 6.3.4.4
   L-Aspartate + GTP + IMP → N6-(1,2-Dicarboxyethyl)-AMP + GDP + 2 H+ + Phosphate  (cytosol)
   Genes: WP_040158308.1

2. Adenylsuccinate lyase, EC 4.3.2.2
   N6-(1,2-Dicarboxyethyl)-AMP ⇌ AMP + Fumarate  (cytosol)
   Genes: WP_040158302.1

3. Adenylosuccinate lyase, EC 4.3.2.2
   (S)-2-[5-Amino-1-(5-phospho-D-ribosyl)imidazole-4-carboxamido]succinate ⇌ 5-Amino-1-(5-Phospho-D-ribosyl)imidazole-4-carboxamide + Fumarate  (cytosol)
   Genes: WP_040158302.1

4. Phosphoribosylaminoimidazolecarboxamide formyltransferase, EC 2.1.2.3
   10-Formyltetrahydrofolate + 5-Amino-1-(5-Phospho-D-ribosyl)imidazole-4-carboxamide ⇌ 5-Formamido-1-(5-phospho-D-ribosyl)imidazole-4-carboxamide + 5,6,7,8-Tetrahydrofolate  (cytosol)
   Genes: WP_040157607.1

5. IMP cyclohydrolase, EC 3.5.4.10
   H2O + IMP ⇌ 5-Formamido-1-(5-phospho-D-ribosyl)imidazole-4-carboxamide  (cytosol)
   Genes: WP_040157607.1

6. Phosphoribosylglycinamide formyltransferase, EC 2.1.2.2
   10-Formyltetrahydrofolate + N1-(5-Phospho-D-ribosyl)glycinamide ⇌ N2-Formyl-N1-(5-phospho-D-ribosyl)glycinamide + H+ + 5,6,7,8-Tetrahydrofolate  (cytosol)
   Genes: WP_040157610.1

7. Phosphoribosylformylglycinamidine synthase, EC 6.3.5.3
   ATP + N2-Formyl-N1-(5-phospho-D-ribosyl)glycinamide + L-Glutamine + H2O → ADP + 2-(Formamido)-N1-(5-phospho-D-ribosyl)acetamidine + L-Glutamate + H+ + Phosphate  (cytosol)
   Genes: WP_082034544.1

8. Phosphoribosylaminoimidazole synthase, EC 6.3.3.1
   ATP + 2-(Formamido)-N1-(5-phospho-D-ribosyl)acetamidine → ADP + 5-amino-1-(5-phospho-D-ribosyl)imidazole + 2 H+ + Phosphate  (cytosol)
   Genes: WP_040158292.1

9. Phosphoribosylaminoimidazole carboxylase, EC 6.3.4.18
   5-amino-1-(5-phospho-D-ribosyl)imidazole + ATP + Bicarbonate → 5-phosphoribosyl-5-carboxyaminoimidazole + ADP + H+ + Phosphate  (cytosol)
   Genes: WP_082034621.1

10. Phosphoribosylaminoimidazole carboxylase (mutase rxn), EC 5.4.99.18
   5-amino-1-(5-phospho-D-ribosyl)imidazole-4-carboxylate ⇌ 5-phosphoribosyl-5-carboxyaminoimidazole  (cytosol)
   Genes: WP_082034621.1

11. Aspartate carbamoyltransferase, EC 2.1.3.2
   L-Aspartate + Carbamoyl phosphate → N-Carbamoyl-L-aspartate + H+ + Phosphate  (cytosol)
   Genes: WP_040161361.1

12. Dihydroorotase, EC 3.5.2.3
   (S)-Dihydroorotate + H2O ⇌ N-Carbamoyl-L-aspartate + H+  (cytosol)
   Genes: WP_040161363.1

13. CTP synthase (glutamine), EC 6.3.4.2
   ATP + L-Glutamine + H2O + UTP → ADP + CTP + L-Glutamate + 2 H+ + Phosphate  (cytosol)
   Genes: WP_040161074.1

14. Dihydoorotic acid dehydrogenase (quinone8)
   (S)-Dihydroorotate + Ubiquinone-8 → Orotate + Ubiquinol-8  (cytosol)
   Genes: WP_040160590.1

15. Orotate phosphoribosyltransferase, EC 2.4.2.10
   Orotidine 5'-phosphate + Diphosphate ⇌ Orotate + 5-Phospho-alpha-D-ribose 1-diphosphate  (cytosol)
   Genes: WP_040158319.1

16. Glutamine phosphoribosyldiphosphate amidotransferase, EC 2.4.2.14
   L-Glutamine + H2O + 5-Phospho-alpha-D-ribose 1-diphosphate → L-Glutamate + Diphosphate + 5-Phospho-beta-D-ribosylamine  (cytosol)
   Genes: WP_040160526.1 or WP_097677312.1

17. Phosphoribosylglycinamide synthase, EC 6.3.4.13
   ATP + Glycine + 5-Phospho-beta-D-ribosylamine ⇌ ADP + N1-(5-Phospho-D-ribosyl)glycinamide + H+ + Phosphate  (cytosol)
   Genes: WP_040159689.1

18. Dihydroorotic acid (menaquinone-8)
   (S)-Dihydroorotate + Menaquinone 8 → Menaquinol 8 + Orotate  (cytosol)
   Genes: WP_040160590.1

19. Dihydoorotic acid dehydrogenase  irreversible, EC 1.3.99.11
   (S)-Dihydroorotate + O2 → Hydrogen peroxide + Orotate  (cytosol)
   Genes: WP_040160590.1

20. IMP dehydrogenase, EC 1.1.1.205
   H2O + IMP + NAD+ → H+ + NADH + Xanthosine 5'-phosphate  (cytosol)
   Genes: WP_040157698.1 or (WP_040157698.1 and WP_040161797.1 and WP_052462126.1)

21. GMP synthase, EC 6.3.5.2
   ATP + Ammonium + Xanthosine 5'-phosphate → AMP + GMP + 2 H+ + Diphosphate  (cytosol)
   Genes: WP_040157716.1 or WP_052462658.1

22. GMP synthase, EC 6.3.5.2
   ATP + L-Glutamine + H2O + Xanthosine 5'-phosphate → AMP + L-Glutamate + GMP + 2 H+ + Diphosphate  (cytosol)
   Genes: WP_040157716.1 or WP_040159144.1 or WP_052462122.1 or WP_052462658.1

23. Orotidine-5'-phosphate decarboxylase, EC 4.1.1.23
   H+ + Orotidine 5'-phosphate → CO2 + UMP  (cytosol)
   Genes: WP_040160593.1

24. Phosphoribosylaminoimidazolesuccinocarboxamide synthase, EC 6.3.2.6
   5-amino-1-(5-phospho-D-ribosyl)imidazole-4-carboxylate + L-Aspartate + ATP → (S)-2-[5-Amino-1-(5-phospho-D-ribosyl)imidazole-4-carboxamido]succinate + ADP + H+ + Phosphate  (cytosol)
   Genes: WP_040158300.1